Fructose and mannose metabolism in Pyrococcus kodakaraensis (strain ATCC BAA-918 / JCM 12380 / KOD1)
Subsystem of Path2Models BMID000000140916, a genome-scale metabolic model of Pyrococcus kodakaraensis (strain ATCC BAA-918 / JCM 12380 / KOD1). It holds 11 reactions and 17 genes.
The model assigns no subsystems; reactions are grouped by the KEGG pathway of their KEGG reaction, so a group may be only a fragment of its pathway. Arrows are two-way because the pipeline did not curate directions.

reaction | equation | compartment | EC | gene rule | PMID
MNXR2184_i: D-fructose-1,6-bisphosphate D-glyceraldehyde-3-phosphate-lyase (glycerone-phosphate-forming) | D-fructofuranose 1,6-bisphosphate(4-) ⇌ D-glyceraldehyde 3-phosphate + glycerone phosphate | intracellular | 4.1.2.13 | fba or fbp or MetaCyc_GH72_1002_MONOMER | -
MNXR5115_i: D-glyceraldehyde-3-phosphate aldose-ketose-isomerase | glycerone phosphate ⇌ D-glyceraldehyde 3-phosphate | intracellular | 5.3.1.1 | tpiA or MetaCyc_GH72_2171_MONOMER | -
MNXR2185_i: D-Fructose 1-phosphate D-glyceraldehyde-3-phosphate-lyase | D-glyceraldehyde + glycerone phosphate ⇌ D-fructofuranose 1-phosphate(2-) | intracellular | 4.1.2.13 | fba or fbp or MetaCyc_GH72_1002_MONOMER | -
MNXR2194_i: L-Fuculose-1-phosphate lactaldehyde-lyase | (S)-lactaldehyde + glycerone phosphate ⇌ L-fuculose 1-phosphate(2-) | intracellular | 4.1.2.17 | TK_RS10700 or MetaCyc_GH72_2175_MONOMER | -
MNXR39683_i: D-Fructose-1,6-bisphosphate 1-phosphohydrolase | H2O + D-fructofuranose 1,6-bisphosphate(4-) ⇌ beta-D-fructofuranose 6-phosphate(2-) + phosphate | intracellular | 3.1.3.11 | fbp or pfkC or TK_RS05455 or MetaCyc_GH72_800_MONOMER or MetaCyc_GH72_2209_MONOMER | -
MNXR35641_i: D-mannose-6-phosphate aldose-ketose-isomerase | beta-D-fructofuranose 6-phosphate(2-) ⇌ D-mannopyranose 6-phosphate(2-) | intracellular | 5.3.1.8 | TK_RS05450 or MetaCyc_GH72_1121_MONOMER or MetaCyc_GH72_1122_MONOMER | -
MNXR4351_i: D-mannose 6-phosphate 1,6-phosphomutase | alpha-D-mannose 1-phosphate(2-) ⇌ D-mannopyranose 6-phosphate(2-) | intracellular | 5.4.2.8 | glmM or MetaCyc_GH72_1425_MONOMER | -
MNXR39694_i: ATP:D-fructose-6-phosphate 1-phosphotransferase | H(+) + D-fructofuranose 1,6-bisphosphate(4-) + ADP ⇌ ATP + beta-D-fructofuranose 6-phosphate(2-) | intracellular | 2.7.1.11 | pfkC or TK_RS05455 or fbp | -
MNXR39690_i: diphosphate:D-fructose-6-phosphate 1-phosphotransferase | H(+) + D-fructofuranose 1,6-bisphosphate(4-) + phosphate ⇌ diphosphate(3-) + beta-D-fructofuranose 6-phosphate(2-) | intracellular | 2.7.1.90 | pfkC or TK_RS05455 or fbp | -
MNXR3412_i: GTP:alpha-D-mannose-1-phosphate guanylyltransferase | H(+) + GTP + alpha-D-mannose 1-phosphate(2-) ⇌ diphosphate(3-) + GDP-alpha-D-mannose | intracellular | 2.7.7.13 | TK_RS04700 or TK_RS05450 or MetaCyc_GH72_1122_MONOMER | -
MNXR55693_i: GDP:D-mannose-1-phosphate guanylyltransferase | H(+) + GDP-alpha-D-mannose + phosphate ⇌ H(+) + GDP(2-) + alpha-D-mannose 1-phosphate(2-) | intracellular | 2.7.7.22 | TK_RS04700 or TK_RS05450 or MetaCyc_GH72_1122_MONOMER | -

Genes: fba, fbp, MetaCyc_GH72_1002_MONOMER, tpiA, MetaCyc_GH72_2171_MONOMER, pfkC, TK_RS05455, MetaCyc_GH72_800_MONOMER, MetaCyc_GH72_2209_MONOMER, TK_RS05450, MetaCyc_GH72_1121_MONOMER, MetaCyc_GH72_1122_MONOMER, glmM, MetaCyc_GH72_1425_MONOMER, TK_RS04700, TK_RS10700, MetaCyc_GH72_2175_MONOMER